AGORA2 Campylobacter jejuni subsp jejuni CG8486: Cholesterol metabolism
Organism: Campylobacter jejuni subsp jejuni CG8486
3 reactions and 2 genes.

1. Dimethylallyltranstransferase (DMATT), EC 2.5.1.1
   Dimethylallyl diphosphate + Isopentenyl diphosphate → Geranyl diphosphate + Diphosphate  (cytosol)
   Genes: unknown genes and Cj8486_1690

2. Geranyltranstransferase (GRTT), EC 2.5.1.10
   Geranyl diphosphate + Isopentenyl diphosphate → Farnesyl diphosphate + Diphosphate  (cytosol)
   Genes: unknown genes and Cj8486_1690

3. Farnesyltranstransferase (Trans, Trans, Cis-Geranylgeranyl Diphosphate-Generating) (FT), EC 2.5.1.-
   Farnesyl diphosphate + Isopentenyl diphosphate → Diphosphate + trans,trans,cis-Geranylgeranyl diphosphate  (cytosol)
   Genes: Cj8486_0842

Genes: Cj8486_1690, Cj8486_0842